Path2Models BMID000000140512: Alanine, aspartate and glutamate metabolism
Organism: Natrialba magadii (strain ATCC 43099 / DSM 3394 / NCIMB 2190 / MS3)
30 reactions and 64 genes.
The model assigns no subsystems; reactions are grouped by the KEGG pathway of their KEGG reaction, so a group may be only a fragment of its pathway. Arrows are two-way because the pipeline did not curate directions.

reaction | equation | compartment | EC | gene rule | PMID
5-phosphoribosylamine:diphosphate phospho-alpha-D-ribosyltransferase (glutamate-amidating) | H2O + L-glutamine zwitterion + 5-phosphoribosyl diphosphate ⇌ diphosphate(3-) + 5-phosphonato-D-ribosylaminium(1-) + L-glutamate | intracellular | 2.4.2.14 | purF or MetaCyc_GJAP_1178_MONOMER | -
hydrogen-carbonate:L-glutamine amido-ligase (ADP-forming, carbamate-phosphorylating) | H2O + 2 ATP + L-glutamine zwitterion + bicarbonate ⇌ 2 H(+) + carbamoyl phosphate(2-) + 2 ADP + L-glutamate + phosphate | intracellular | 6.3.5.5 | carB or carA or MetaCyc_GJAP_4094_MONOMER or MetaCyc_GJAP_2152_MONOMER or MetaCyc_GJAP_2604_MONOMER or MetaCyc_GJAP_2773_MONOMER or MetaCyc_GJAP_3141_MONOMER | -
carbamoyl-phosphate:L-aspartate carbamoyltransferase | H(+) + N-carbamoyl-L-aspartate(2-) + phosphate ⇌ carbamoyl phosphate(2-) + L-aspartate(1-) | intracellular | 2.1.3.2 | pyrB or pyrI or MetaCyc_GJAP_3519_MONOMER or MetaCyc_GJAP_3518_MONOMER | -
IMP:L-aspartate ligase (GDP-forming) | H(+) + IMP(2-) + L-aspartate(1-) + GTP ⇌ 2 H(+) + GDP(2-) + N(6)-(1,2-dicarboxylatoethyl)-AMP(4-) + phosphate | intracellular | 6.3.4.4 | NMAG_RS15540 or MetaCyc_GJAP_3268_MONOMER | -
N6-(1,2-dicarboxyethyl)AMP AMP-lyase (fumarate-forming) | AMP + fumarate(2-) ⇌ N(6)-(1,2-dicarboxylatoethyl)-AMP(4-) | intracellular | 4.3.2.2 | purB or MetaCyc_GJAP_2779_MONOMER | -
L-aspartate:L-glutamine amido-ligase (AMP-forming) | H2O + ATP + L-glutamine zwitterion + L-aspartate(1-) ⇌ H(+) + diphosphate(3-) + AMP + L-asparagine zwitterion + L-glutamate | intracellular | 6.3.5.4 | NMAG_RS00680 or NMAG_RS15855 or NMAG_RS17125 or NMAG_RS09650 or gltB or MetaCyc_GJAP_144_MONOMER or MetaCyc_GJAP_2083_MONOMER or MetaCyc_GJAP_3593_MONOMER | -
L-Asparagine amidohydrolase | NH4(+) + L-aspartate(1-) ⇌ L-asparagine zwitterion + H2O | intracellular | 3.5.1.1, 3.5.1.38, 3.5.5.4 | NMAG_RS09650 or NMAG_RS00680 or NMAG_RS15855 or NMAG_RS17125 or MetaCyc_GJAP_2049_MONOMER or MetaCyc_GJAP_3020_MONOMER | -
L-aspartate:ammonia ligase (AMP-forming) | H(+) + diphosphate(3-) + AMP + L-asparagine zwitterion ⇌ NH4(+) + ATP + L-aspartate(1-) | intracellular | 6.3.1.1, 6.3.5.4 | NMAG_RS00680 or NMAG_RS09650 or NMAG_RS15855 or NMAG_RS17125 or MetaCyc_GJAP_144_MONOMER or MetaCyc_GJAP_2083_MONOMER or MetaCyc_GJAP_3593_MONOMER | -
L-Aspartic acid:oxygen oxidoreductase (deaminating) | H2O + dioxygen + L-aspartate(1-) ⇌ NH4(+) + hydrogen peroxide + oxaloacetate | intracellular | 1.4.3.15, 1.4.3.16, 1.4.3.2 | NMAG_RS14095 | -
L-glutamate:NAD+ oxidoreductase (deaminating) | H2O + NAD(+) + L-glutamate ⇌ H(+) + NADH(2-) + NH4(+) + 2-oxoglutarate | intracellular | 1.4.1.2, 1.4.1.3, 1.4.1.4 | gdhB or NMAG_RS11145 or gdhB or gdhB or NMAG_RS02555 or gltB or NMAG_RS15775 or MetaCyc_GJAP_3725_MONOMER | -
L-Aspartate:2-oxoglutarate aminotransferase | oxaloacetate + L-glutamate ⇌ 2-oxoglutarate + L-aspartate(1-) | intracellular | 2.6.1.1 | NMAG_RS02555 or NMAG_RS15775 | -
L-Glutamate:NADP+ oxidoreductase (transaminating) | H(+) + 2-oxoglutarate + L-glutamine zwitterion + NADPH ⇌ NADP(+) + 2 L-glutamate | intracellular | 1.4.1.13 | gltB or NMAG_RS02555 or gdhB or NMAG_RS11145 or NMAG_RS15775 or gdhB or gdhB or NMAG_RS00680 or NMAG_RS15855 or NMAG_RS17125 | -
L-glutamate:NAD+ oxidoreductase (transaminating) | H(+) + NADH(2-) + 2-oxoglutarate + L-glutamine zwitterion ⇌ NAD(+) + 2 L-glutamate | intracellular | 1.4.1.14 | gltB or NMAG_RS02555 or gdhB or NMAG_RS11145 or NMAG_RS15775 or gdhB or gdhB or NMAG_RS00680 or NMAG_RS15855 or NMAG_RS17125 | -
L-Glutamate:NADP+ oxidoreductase (deaminating) | H2O + NADP(+) + L-glutamate ⇌ H(+) + NH4(+) + 2-oxoglutarate + NADPH | intracellular | 1.4.1.13, 1.4.1.2, 1.4.1.3, 1.4.1.4 | gdhB or NMAG_RS11145 or gdhB or gdhB or NMAG_RS02555 or gltB or NMAG_RS15775 | -
4-aminobutanoate:2-oxoglutarate aminotransferase | 4-oxobutanoate + L-glutamate ⇌ 4-aminobutanoate + 2-oxoglutarate | intracellular | 2.6.1.19 | NMAG_RS03845 or NMAG_RS18200 | -
4-aminobutyrate transaminase (pyruvate dependent) | 4-oxobutanoate + L-alanine zwitterion ⇌ 4-aminobutanoate + pyruvate | intracellular | 2.6.1.-, 2.6.1.96 | NMAG_RS03845 or NMAG_RS18200 | -
L-Alanine:glyoxylate aminotransferase | pyruvate + glycine ⇌ L-alanine zwitterion + glyoxylate | intracellular | 2.6.1.44 | NMAG_RS00100 | -
L-Alanine:2-oxoglutarate aminotransferase | pyruvate + L-glutamate ⇌ 2-oxoglutarate + L-alanine zwitterion | intracellular | 2.6.1.2 | NMAG_RS00100 or NMAG_RS02555 or NMAG_RS15775 | -
L-Alanine:NAD+ oxidoreductase (deaminating) | H2O + L-alanine zwitterion + NAD(+) ⇌ H(+) + NADH(2-) + NH4(+) + pyruvate | intracellular | 1.4.1.1 | NMAG_RS00100 | -
Succinate-semialdehyde:NAD+ oxidoreductase | 2 H(+) + NADH(2-) + succinate(2-) ⇌ 4-oxobutanoate + H2O + NAD(+) | intracellular | 1.2.1.16, 1.2.1.24 | NMAG_RS11125 or NMAG_RS16885 or NMAG_RS19685 | -
(S)-1-pyrroline-5-carboxylate:NAD+ oxidoreductase | 2 H2O + (S)-1-pyrroline-5-carboxylate + NAD(+) ⇌ H(+) + NADH(2-) + L-glutamate | intracellular | 1.5.1.-, 1.5.1.12 | - | -
L-Glutamate:ammonia ligase (ADP-forming) | H(+) + L-glutamine zwitterion + ADP + phosphate ⇌ NH4(+) + ATP + L-glutamate | intracellular | 6.3.1.2 | glnA or glnA or NMAG_RS18560 or NMAG_RS18595 or NMAG_RS19805 or MetaCyc_GJAP_4182_MONOMER or MetaCyc_GJAP_3906_MONOMER or MetaCyc_GJAP_3913_MONOMER or MetaCyc_GJAP_1478_MONOMER or MetaCyc_GJAP_3435_MONOMER | -
L-glutamine:D-fructose-6-phosphate isomerase (deaminating) | L-glutamine zwitterion + beta-D-fructofuranose 6-phosphate(2-) ⇌ 2-ammonio-2-deoxy-D-glucopyranose 6-phosphate(1-) + L-glutamate | intracellular | 2.6.1.16 | glmS or glmS or glmS or NMAG_RS05120 or MetaCyc_GJAP_937_MONOMER or MetaCyc_GJAP_3096_MONOMER or MetaCyc_GJAP_3341_MONOMER | -
L-Glutamine amidohydrolase | H2O + L-glutamine zwitterion ⇌ NH4(+) + L-glutamate | intracellular | 1.4.1.13, 1.4.7.1, 3.5.1.2, 3.5.1.38, 4.3.3.6, 6.3.5.4, 6.3.5.5 | glnA or glnA or NMAG_RS18560 or NMAG_RS18595 or NMAG_RS19805 or MetaCyc_GJAP_4094_MONOMER or MetaCyc_GJAP_144_MONOMER or MetaCyc_GJAP_2049_MONOMER or MetaCyc_GJAP_2083_MONOMER or MetaCyc_GJAP_2152_MONOMER or MetaCyc_GJAP_2604_MONOMER or MetaCyc_GJAP_2773_MONOMER or MetaCyc_GJAP_3141_MONOMER or MetaCyc_GJAP_3593_MONOMER or MetaCyc_GJAP_2570_MONOMER | -
Carbon-dioxide:ammonia ligase (ADP-forming,carbamate-phosphorylating) | 3 H(+) + carbamoyl phosphate(2-) + 2 ADP + phosphate ⇌ CO(2) + NH4(+) + H2O + 2 ATP | intracellular | 6.3.4.16 | MetaCyc_GJAP_2604_MONOMER or MetaCyc_GJAP_2773_MONOMER | -
Succinate-semialdehyde:NADP+ oxidoreductase | 2 H(+) + succinate(2-) + NADPH ⇌ 4-oxobutanoate + H2O + NADP(+) | intracellular | 1.2.1.16, 1.2.1.79 | NMAG_RS11125 or NMAG_RS16885 or NMAG_RS19685 | -
L-alanine:oxaloacetate aminotransferase | pyruvate + L-aspartate(1-) ⇌ L-alanine zwitterion + oxaloacetate | intracellular | 2.6.1.12 | NMAG_RS00100 | -
L-Citrulline:L-aspartate ligase (AMP-forming) | H(+) + diphosphate(3-) + AMP + (N(omega)-L-arginino)succinate(1-) ⇌ L-citrulline zwitterion + ATP + L-aspartate(1-) | intracellular | 6.3.4.5 | NMAG_RS08480 or MetaCyc_GJAP_1790_MONOMER | -
N-Acetyl-L-aspartate amidohydrolase | H2O + N-acetyl-L-aspartate(2-) ⇌ acetate + L-aspartate(1-) | intracellular | 3.5.1.15 | MetaCyc_GJAP_603_MONOMER or MetaCyc_GJAP_696_MONOMER or MetaCyc_GJAP_1444_MONOMER or MetaCyc_GJAP_2957_MONOMER or MetaCyc_GJAP_3171_MONOMER or MetaCyc_GJAP_3328_MONOMER | -
2-(Nomega-L-arginino)succinate arginine-lyase (fumarate-forming) | L-argininium(1+) + fumarate(2-) ⇌ (N(omega)-L-arginino)succinate(1-) | intracellular | 4.3.2.1 | argH or MetaCyc_GJAP_1789_MONOMER | -